# 2-Oxocarboxylic acid metabolism - Candidatus Tenderia electrophaga
KEGG pathway tee01210
Organism: Candidatus Tenderia electrophaga (Prokaryotes > Bacteria > other Gammaproteobacteria > Tenderia)
Genes are placed on KEGG's reference pathway by orthology. The organism may not use every step.
Class: Pathway map

2-Oxocarboxylic acids, also called 2-oxo acids and alpha-keto acids, are the most elementary set of metabolites that includes pyruvate (2-oxopropanoate), 2-oxobutanoate, oxaloacetate (2-oxosuccinate) and 2-oxoglutarate. This diagram illustrates the architecture of chain extension and modification reaction modules for 2-oxocarboxylic acids. The chain extension module RM001 is a tricarboxylic pathway where acetyl-CoA derived carbon is used to extend the chain length by one. The chain modification modules RM002 (including RM032) and RM033, together with a reductive amination step (RC00006 or RC00036), generate basic and branched-chain amino acids, respectively. The modification module RM030 is used in the biosynthesis of glucosinolates, a class of plant secondary metabolites, for conversion to oxime followed by addition of thio-glucose moiety. Furthermore, the chain extension from 2-oxoadipate to 2-oxosuberate is followed by coenzyme B biosynthesis in methonogenic archaea.

## Valine/isoleucine biosynthesis, pyruvate => valine / 2-oxobutanoate => isoleucine (module M00019, complete in this genome)
Step 1: Pyruvate => (S)-2-Acetolactate. (S)-2-Acetolactate + CO2 <=> 2 Pyruvate (R00226, EC 2.2.1.6). Catalysed by acetolactate synthase I/II/III large subunit: Tel_09960, Tel_14310, Tel_14340, Tel_14705; acetolactate synthase I/III small subunit: Tel_09955.
Step 2: (S)-2-Acetolactate <=> 3-Hydroxy-3-methyl-2-oxobutanoic acid (R05071, EC 1.1.1.86). Catalysed by ketol-acid reductoisomerase: Tel_09950.
Step 3: 3-Hydroxy-3-methyl-2-oxobutanoic acid => (R)-2,3-Dihydroxy-3-methylbutanoate. (R)-2,3-Dihydroxy-3-methylbutanoate + NADP+ <=> 3-Hydroxy-3-methyl-2-oxobutanoic acid + NADPH + H+ (R04440, EC 1.1.1.86). Catalysed by ketol-acid reductoisomerase: Tel_09950.
- Alternative to steps 2-3: (S)-2-Acetolactate => (R)-2,3-Dihydroxy-3-methylbutanoate. (R)-2,3-Dihydroxy-3-methylbutanoate + NADP+ <=> (S)-2-Acetolactate + NADPH + H+ (R04439, EC 1.1.1.86). Catalysed by ketol-acid reductoisomerase: Tel_09950.
Step 4: (R)-2,3-Dihydroxy-3-methylbutanoate => 3-Methyl-2-oxobutanoic acid. (R)-2,3-Dihydroxy-3-methylbutanoate <=> 3-Methyl-2-oxobutanoic acid + H2O (R04441, EC 4.2.1.9). Catalysed by dihydroxy-acid dehydratase: Tel_03940.
Step 5: 3-Methyl-2-oxobutanoic acid <=> L-Valine. L-Valine + 2-Oxoglutarate <=> 3-Methyl-2-oxobutanoic acid + L-Glutamate (R01214, EC 2.6.1.42). Catalysed by branched-chain amino acid aminotransferase: Tel_02835.
Step 6: New starting compound: 2-Oxobutanoate => (S)-2-Aceto-2-hydroxybutanoate. Pyruvate + 2-Oxobutanoate <=> (S)-2-Aceto-2-hydroxybutanoate + CO2 (R08648, EC 2.2.1.6). Catalysed by acetolactate synthase I/II/III large subunit: Tel_09960, Tel_14310, Tel_14340, Tel_14705; acetolactate synthase I/III small subunit: Tel_09955.
Step 7: (S)-2-Aceto-2-hydroxybutanoate <=> (R)-3-Hydroxy-3-methyl-2-oxopentanoate (R05069, EC 1.1.1.86). Catalysed by ketol-acid reductoisomerase: Tel_09950.
Step 8: (R)-3-Hydroxy-3-methyl-2-oxopentanoate => (R)-2,3-Dihydroxy-3-methylpentanoate. (R)-2,3-Dihydroxy-3-methylpentanoate + NADP+ <=> (R)-3-Hydroxy-3-methyl-2-oxopentanoate + NADPH + H+ (R05068, EC 1.1.1.86). Catalysed by ketol-acid reductoisomerase: Tel_09950.
Step 9: (R)-2,3-Dihydroxy-3-methylpentanoate => (S)-3-Methyl-2-oxopentanoic acid. (R)-2,3-Dihydroxy-3-methylpentanoate <=> (S)-3-Methyl-2-oxopentanoic acid + H2O (R05070, EC 4.2.1.9). Catalysed by dihydroxy-acid dehydratase: Tel_03940.
Step 10: (S)-3-Methyl-2-oxopentanoic acid <=> L-Isoleucine. L-Isoleucine + 2-Oxoglutarate <=> (S)-3-Methyl-2-oxopentanoic acid + L-Glutamate (R02199, EC 2.6.1.42). Catalysed by branched-chain amino acid aminotransferase: Tel_02835.

## Citrate cycle, first carbon oxidation, oxaloacetate => 2-oxoglutarate (module M00010, complete in this genome)
Step 1: Oxaloacetate + Acetyl-CoA => Citrate. Citrate + CoA <=> Acetyl-CoA + H2O + Oxaloacetate (R00351, EC 2.3.3.1). Catalysed by citrate synthase: gltA (Tel_14205), Tel_14325.
Step 2: Citrate => Isocitrate. Citrate <=> cis-Aconitate + H2O (R01325, EC 4.2.1.3). Catalysed by aconitate hydratase 2 / 2-methylisocitrate dehydratase: Tel_04835; aconitate hydratase A / 2-methylisocitrate dehydratase: acnA (Tel_04810). Then: Isocitrate <=> cis-Aconitate + H2O (R01900, EC 4.2.1.3). Catalysed by aconitate hydratase 2 / 2-methylisocitrate dehydratase: Tel_04835; aconitate hydratase A / 2-methylisocitrate dehydratase: acnA. Alternatively: Citrate <=> Isocitrate (R01324, EC 4.2.1.3). Catalysed by aconitate hydratase 2 / 2-methylisocitrate dehydratase: Tel_04835; aconitate hydratase A / 2-methylisocitrate dehydratase: acnA.
Step 3: Isocitrate => 2-Oxoglutarate. Isocitrate + NADP+ <=> Oxalosuccinate + NADPH + H+ (R01899, EC 1.1.1.42). Catalysed by isocitrate dehydrogenase: Tel_10120. Then: Oxalosuccinate <=> 2-Oxoglutarate + CO2 (R00268, EC 1.1.1.42). Catalysed by isocitrate dehydrogenase: Tel_10120. Alternatively: Isocitrate + NADP+ <=> 2-Oxoglutarate + CO2 + NADPH + H+ (R00267, EC 1.1.1.42). Catalysed by isocitrate dehydrogenase: Tel_10120.

## Ornithine biosynthesis, glutamate => ornithine (module M00028, complete in this genome)
Step 1: L-Glutamate => N-Acetyl-L-glutamate. Acetyl-CoA + L-Glutamate <=> CoA + N-Acetyl-L-glutamate (R00259, EC 2.3.1.1). Catalysed by glutamate N-acetyltransferase / amino-acid N-acetyltransferase: argJ (Tel_03820); amino-acid N-acetyltransferase: Tel_03930.
Step 2: N-Acetyl-L-glutamate => N-Acetyl-L-glutamate 5-phosphate. ATP + N-Acetyl-L-glutamate <=> ADP + N-Acetyl-L-glutamate 5-phosphate (R02649, EC 2.7.2.8). Catalysed by acetylglutamate kinase: Tel_03855.
Step 3: N-Acetyl-L-glutamate 5-phosphate => N-Acetyl-L-glutamate 5-semialdehyde. N-Acetyl-L-glutamate 5-semialdehyde + Orthophosphate + NADP+ <=> N-Acetyl-L-glutamate 5-phosphate + NADPH + H+ (R03443, EC 1.2.1.38). Catalysed by N-acetyl-gamma-glutamyl-phosphate reductase: Tel_16685.
Step 4: N-Acetyl-L-glutamate 5-semialdehyde => N-Acetylornithine. N-Acetylornithine + 2-Oxoglutarate <=> N-Acetyl-L-glutamate 5-semialdehyde + L-Glutamate (R02283, EC 2.6.1.11). Catalysed by acetylornithine/N-succinyldiaminopimelate aminotransferase: Tel_13445.
Step 5: N-Acetylornithine => L-Ornithine. N-Acetylornithine + H2O <=> Acetate + L-Ornithine (R00669, EC 3.5.1.16). Catalysed by acetylornithine deacetylase: Tel_14480. Alternatively: N-Acetylornithine + L-Glutamate <=> L-Ornithine + N-Acetyl-L-glutamate (R02282, EC 2.3.1.35). Catalysed by glutamate N-acetyltransferase / amino-acid N-acetyltransferase: argJ.

## Leucine biosynthesis, 2-oxoisovalerate => 2-oxoisocaproate (module M00432, complete in this genome)
Step 1: 3-Methyl-2-oxobutanoic acid + Acetyl-CoA => alpha-Isopropylmalate. alpha-Isopropylmalate + CoA <=> Acetyl-CoA + 3-Methyl-2-oxobutanoic acid + H2O (R01213, EC 2.3.3.13). Catalysed by 2-isopropylmalate synthase: Tel_09940.
Step 2: alpha-Isopropylmalate => (2R,3S)-3-Isopropylmalate. alpha-Isopropylmalate <=> 2-Isopropylmaleate + H2O (R03968, EC 4.2.1.33). Catalysed by 3-isopropylmalate/(R)-2-methylmalate dehydratase large subunit: Tel_05055; 3-isopropylmalate/(R)-2-methylmalate dehydratase small subunit: Tel_05060. Then: (2R,3S)-3-Isopropylmalate <=> 2-Isopropylmaleate + H2O (R04001, EC 4.2.1.33). Catalysed by 3-isopropylmalate/(R)-2-methylmalate dehydratase large subunit: Tel_05055; 3-isopropylmalate/(R)-2-methylmalate dehydratase small subunit: Tel_05060.
Step 3: (2R,3S)-3-Isopropylmalate => 4-Methyl-2-oxopentanoate. (2R,3S)-3-Isopropylmalate + NAD+ <=> (2S)-2-Isopropyl-3-oxosuccinate + NADH + H+ (R04426, EC 1.1.1.85). Catalysed by 3-isopropylmalate dehydrogenase: Tel_05065. Then: 4-Methyl-2-oxopentanoate + CO2 <=> (2S)-2-Isopropyl-3-oxosuccinate (R01652). Non-enzymatic.

## Isoleucine biosynthesis, pyruvate => 2-oxobutanoate (module M00535, partly present)
Step 1: Pyruvate => (R)-2-Methylmalate. Reaction R07399. No gene is listed for this step.
Step 2: (R)-2-Methylmalate => 2-Methylmaleate. (R)-2-Methylmalate <=> 2-Methylmaleate + H2O (R03896, EC 4.2.1.35). Catalysed by 3-isopropylmalate/(R)-2-methylmalate dehydratase large subunit: Tel_05055; 3-isopropylmalate/(R)-2-methylmalate dehydratase small subunit: Tel_05060.
Step 3: 2-Methylmaleate => D-erythro-3-Methylmalate. 2-Methylmaleate + H2O <=> D-erythro-3-Methylmalate (R03898, EC 4.2.1.35). Catalysed by 3-isopropylmalate/(R)-2-methylmalate dehydratase large subunit: Tel_05055; 3-isopropylmalate/(R)-2-methylmalate dehydratase small subunit: Tel_05060.
Step 4: D-erythro-3-Methylmalate => 2-Oxobutanoate. 2-Oxobutanoate + CO2 + NADH + H+ <=> D-erythro-3-Methylmalate + NAD+ (R00994, EC 1.1.1.85). Catalysed by 3-isopropylmalate dehydrogenase: Tel_05065.

## Further reactions
- L-Aspartate => 4-Phospho-L-aspartate. ATP + L-Aspartate <=> ADP + 4-Phospho-L-aspartate (R00480, EC 2.7.2.4). Catalysed by aspartate kinase: Tel_12885.
- 4-Phospho-L-aspartate => L-Aspartate 4-semialdehyde. L-Aspartate 4-semialdehyde + Orthophosphate + NADP+ <=> 4-Phospho-L-aspartate + NADPH + H+ (R02291, EC 1.2.1.11). Catalysed by aspartate-semialdehyde dehydrogenase: Tel_05070, Tel_05075.
- Links 2-Oxoglutarate + L-Phenylalanine and L-Glutamate + Phenylpyruvate. L-Phenylalanine + 2-Oxoglutarate <=> Phenylpyruvate + L-Glutamate (R00694, EC 2.6.1.1). Catalysed by aspartate aminotransferase: Tel_07670.
- Links 2-Oxoglutarate + L-Tyrosine and L-Glutamate + 3-(4-Hydroxyphenyl)pyruvate. L-Tyrosine + 2-Oxoglutarate <=> 3-(4-Hydroxyphenyl)pyruvate + L-Glutamate (R00734, EC 2.6.1.1). Catalysed by aspartate aminotransferase: Tel_07670.
- 2-Oxoglutarate => Succinyl-CoA. 2-Oxoglutarate + CoA + NAD+ <=> Succinyl-CoA + CO2 + NADH + H+ (R08549, EC 1.2.1.105). Catalysed by 2-oxoglutarate dehydrogenase E1 component: sucA (Tel_06945); dihydrolipoyl dehydrogenase: Tel_04480, Tel_06955, Tel_12345; 2-oxoglutarate dehydrogenase E2 component (dihydrolipoamide succinyltransferase): Tel_06950.
- 2-Oxoadipate => Glutaryl-CoA. 2-Oxoadipate + CoA + NAD+ <=> Glutaryl-CoA + CO2 + NADH + H+ (R01933, EC 1.2.1.-). Catalysed by dihydrolipoyl dehydrogenase: Tel_04480, Tel_06955, Tel_12345; 2-oxoglutarate dehydrogenase E2 component (dihydrolipoamide succinyltransferase): Tel_06950.
- Pyruvate => Acetyl-CoA. Pyruvate + CoA + NAD+ <=> Acetyl-CoA + CO2 + NADH + H+ (R00209, EC 1.2.1.104). Catalysed by pyruvate dehydrogenase E1 component: aceE (Tel_04470); dihydrolipoyl dehydrogenase: Tel_04480, Tel_06955, Tel_12345; pyruvate dehydrogenase E2 component (dihydrolipoyllysine-residue acetyltransferase): Tel_04475.
- Pyruvate => Acetyl-CoA. 2 Reduced ferredoxin + Acetyl-CoA + CO2 + 2 H+ <=> 2 Oxidized ferredoxin + Pyruvate + CoA (R01196, EC 1.2.7.1). Catalysed by pyruvate ferredoxin oxidoreductase gamma subunit: Tel_11805.
- 3-Methyl-2-oxobutanoic acid => 2-Methylpropanoyl-CoA. 3-Methyl-2-oxobutanoic acid + CoA + NAD+ <=> 2-Methylpropanoyl-CoA + CO2 + NADH + H+ (R01210, EC 1.2.1.25). Catalysed by dihydrolipoyl dehydrogenase: Tel_04480, Tel_06955, Tel_12345.
- 2-Oxobutanoate => Propanoyl-CoA. 2 Oxidized ferredoxin + 2-Oxobutanoate + CoA <=> 2 Reduced ferredoxin + Propanoyl-CoA + CO2 + 2 H+ (R01199, EC 1.2.7.1). Catalysed by pyruvate ferredoxin oxidoreductase gamma subunit: Tel_11805.
- 2-Oxobutanoate <=> (S)-2-Aminobutanoate. (S)-2-Aminobutanoate + 2-Oxoglutarate <=> 2-Oxobutanoate + L-Glutamate (R10991, EC 2.6.1.42). Catalysed by branched-chain amino acid aminotransferase: Tel_02835.
- (S)-3-Methyl-2-oxopentanoic acid => (S)-2-Methylbutanoyl-CoA. (S)-3-Methyl-2-oxopentanoic acid + CoA + NAD+ <=> (S)-2-Methylbutanoyl-CoA + CO2 + NADH + H+ (R03171, EC 1.2.1.25). Catalysed by dihydrolipoyl dehydrogenase: Tel_04480, Tel_06955, Tel_12345.
- Oxaloacetate <=> L-Aspartate. L-Aspartate + 2-Oxoglutarate <=> Oxaloacetate + L-Glutamate (R00355, EC 2.6.1.1). Catalysed by aspartate aminotransferase: Tel_07670.
- alpha-Isopropylmalate => (2R,3S)-3-Isopropylmalate. (2R,3S)-3-Isopropylmalate <=> alpha-Isopropylmalate (R10170, EC 4.2.1.33). Catalysed by 3-isopropylmalate/(R)-2-methylmalate dehydratase large subunit: Tel_05055; 3-isopropylmalate/(R)-2-methylmalate dehydratase small subunit: Tel_05060.
- (2R,3S)-3-Isopropylmalate => 4-Methyl-2-oxopentanoate. (2R,3S)-3-Isopropylmalate + NAD+ <=> 4-Methyl-2-oxopentanoate + CO2 + NADH + H+ (R10052, EC 1.1.1.85). Catalysed by 3-isopropylmalate dehydrogenase: Tel_05065.
- 4-Methyl-2-oxopentanoate <=> L-Leucine. L-Leucine + 2-Oxoglutarate <=> 4-Methyl-2-oxopentanoate + L-Glutamate (R01090, EC 2.6.1.42). Catalysed by branched-chain amino acid aminotransferase: Tel_02835.
- 4-Methyl-2-oxopentanoate => 3-Methylbutanoyl-CoA. 4-Methyl-2-oxopentanoate + CoA + NAD+ <=> 3-Methylbutanoyl-CoA + CO2 + NADH + H+ (R01651, EC 1.2.1.25). Catalysed by dihydrolipoyl dehydrogenase: Tel_04480, Tel_06955, Tel_12345.
- L-Alanine <=> Pyruvate. L-Alanine + Glyoxylate <=> Pyruvate + Glycine (R00369, EC 2.6.1.44). Catalysed by alanine-glyoxylate transaminase / serine-glyoxylate transaminase / serine-pyruvate transaminase: Tel_06035.
- 2-(2'-Methylthio)ethylmalic acid <=> 3-(2'-Methylthio)ethylmalic acid (R08620, EC 4.2.1.170). Catalysed by 3-isopropylmalate/(R)-2-methylmalate dehydratase large subunit: Tel_05055.
- Links 2-Oxo-5-methylthiopentanoic acid and Homomethionine. 2-Oxo-5-methylthiopentanoic acid + L-Amino acid <=> Homomethionine + 2-Oxo acid (R08622, EC 2.6.1.-). Catalysed by branched-chain amino acid aminotransferase: Tel_02835.
- 2-(3'-Methylthio)propylmalic acid <=> 3-(3'-Methylthio)propylmalic acid (R08624, EC 4.2.1.170). Catalysed by 3-isopropylmalate/(R)-2-methylmalate dehydratase large subunit: Tel_05055.
- Links 2-Oxo-6-methylthiohexanoic acid and Dihomomethionine. 2-Oxo-6-methylthiohexanoic acid + L-Amino acid <=> Dihomomethionine + 2-Oxo acid (R08626, EC 2.6.1.-). Catalysed by branched-chain amino acid aminotransferase: Tel_02835.
- 2-(4'-Methylthio)butylmalic acid <=> 3-(4'-Methylthio)butylmalic acid (R08628, EC 4.2.1.170). Catalysed by 3-isopropylmalate/(R)-2-methylmalate dehydratase large subunit: Tel_05055.
- 2-(5'-Methylthio)pentylmalic acid <=> 3-(5'-Methylthio)pentylmalic acid (R08634, EC 4.2.1.170). Catalysed by 3-isopropylmalate/(R)-2-methylmalate dehydratase large subunit: Tel_05055.
- 2-(6'-Methylthio)hexylmalic acid <=> 3-(6'-Methylthio)hexylmalic acid (R08641, EC 4.2.1.170). Catalysed by 3-isopropylmalate/(R)-2-methylmalate dehydratase large subunit: Tel_05055.
- 2-(7'-Methylthio)heptylmalic acid <=> 3-(7'-Methylthio)heptylmalic acid (R08645, EC 4.2.1.170). Catalysed by 3-isopropylmalate/(R)-2-methylmalate dehydratase large subunit: Tel_05055.

## Modules complete in this genome
- Valine/isoleucine biosynthesis, pyruvate => valine / 2-oxobutanoate => isoleucine (M00019)
- Ornithine biosynthesis, glutamate => ornithine (M00028)
- Citrate cycle, first carbon oxidation, oxaloacetate => 2-oxoglutarate (M00010)
- Leucine biosynthesis, 2-oxoisovalerate => 2-oxoisocaproate (M00432)
- Pyruvate oxidation, pyruvate => acetyl-CoA (M00307)

## Related pathways
- Citrate cycle (TCA cycle); Arginine biosynthesis; Alanine, aspartate and glutamate metabolism; Glycine, serine and threonine metabolism; Cysteine and methionine metabolism; Valine, leucine and isoleucine biosynthesis; Lysine biosynthesis; Lysine degradation; Pyruvate metabolism; Propanoate metabolism; Methane metabolism
